# Biosynthesis of amino acids - Klebsiella sp. X13
KEGG pathway rao01230
Organism: Klebsiella sp. X13 (Prokaryotes > Bacteria > Enterobacteria > Klebsiella)
Genes are placed on KEGG's reference pathway by orthology. The organism may not use every step.
Class: Pathway map

This map presents a modular architecture of the biosynthesis pathways of twenty amino acids, which may be viewed as consisting of the core part and its extensions. The core part is the KEGG module for conversion of three-carbon compounds from glyceraldehyde-3P to pyruvate, together with the pathways around serine and glycine. This KEGG module is the most conserved one in the KEGG MODULE database and is found in almost all the completely sequenced genomes. The extensions are the pathways containing the reaction modules RM001, RM033, RM032, and RM002 for biosynthesis of branched-chain amino acids (left) and basic amino acids (bottom), and the pathways for biosynthesis of histidine and aromatic amino acids (top right). It is interesting to note that the so-called essential amino acids that cannot be synthesized in human and other organisms generally appear in these extensions. Furthermore, the bottom extension of basic amino acids appears to be most divergent containing multiple pathways for lysine biosynthesis and multiple gene sets for arginine biosynthesis.

## Valine/isoleucine biosynthesis, pyruvate => valine / 2-oxobutanoate => isoleucine (module M00019, complete in this genome)
(1) Pyruvate => (S)-2-Acetolactate. (S)-2-Acetolactate + CO2 <=> 2 Pyruvate (R00226, EC 2.2.1.6). Catalysed by acetolactate synthase I/II/III large subunit: DSD31_00150, DSD31_04165, alsS (DSD31_11020), DSD31_21480, DSD31_25025; acetolactate synthase I/III small subunit: DSD31_00155, DSD31_21475; acetolactate synthase II small subunit: DSD31_25020.
(2) (S)-2-Acetolactate <=> 3-Hydroxy-3-methyl-2-oxobutanoic acid (R05071, EC 1.1.1.86). Catalysed by ketol-acid reductoisomerase: DSD31_24995.
(3) 3-Hydroxy-3-methyl-2-oxobutanoic acid => (R)-2,3-Dihydroxy-3-methylbutanoate. (R)-2,3-Dihydroxy-3-methylbutanoate + NADP+ <=> 3-Hydroxy-3-methyl-2-oxobutanoic acid + NADPH + H+ (R04440, EC 1.1.1.86). Catalysed by ketol-acid reductoisomerase: DSD31_24995.
- Alternative to steps 2-3: (S)-2-Acetolactate => (R)-2,3-Dihydroxy-3-methylbutanoate. (R)-2,3-Dihydroxy-3-methylbutanoate + NADP+ <=> (S)-2-Acetolactate + NADPH + H+ (R04439, EC 1.1.1.86). Catalysed by ketol-acid reductoisomerase: DSD31_24995.
(4) (R)-2,3-Dihydroxy-3-methylbutanoate => 3-Methyl-2-oxobutanoic acid. (R)-2,3-Dihydroxy-3-methylbutanoate <=> 3-Methyl-2-oxobutanoic acid + H2O (R04441, EC 4.2.1.9). Catalysed by dihydroxy-acid dehydratase: DSD31_25010.
(5) 3-Methyl-2-oxobutanoic acid <=> L-Valine. L-Valine + 2-Oxoglutarate <=> 3-Methyl-2-oxobutanoic acid + L-Glutamate (R01214, EC 2.6.1.42). Catalysed by branched-chain amino acid aminotransferase: ilvE (DSD31_25015).
(6) New starting compound: 2-Oxobutanoate => (S)-2-Aceto-2-hydroxybutanoate. Pyruvate + 2-Oxobutanoate <=> (S)-2-Aceto-2-hydroxybutanoate + CO2 (R08648, EC 2.2.1.6). Catalysed by acetolactate synthase I/II/III large subunit: DSD31_00150, DSD31_04165, alsS, DSD31_21480, DSD31_25025; acetolactate synthase I/III small subunit: DSD31_00155, DSD31_21475; acetolactate synthase II small subunit: DSD31_25020.
(7) (S)-2-Aceto-2-hydroxybutanoate <=> (R)-3-Hydroxy-3-methyl-2-oxopentanoate (R05069, EC 1.1.1.86). Catalysed by ketol-acid reductoisomerase: DSD31_24995.
(8) (R)-3-Hydroxy-3-methyl-2-oxopentanoate => (R)-2,3-Dihydroxy-3-methylpentanoate. (R)-2,3-Dihydroxy-3-methylpentanoate + NADP+ <=> (R)-3-Hydroxy-3-methyl-2-oxopentanoate + NADPH + H+ (R05068, EC 1.1.1.86). Catalysed by ketol-acid reductoisomerase: DSD31_24995.
(9) (R)-2,3-Dihydroxy-3-methylpentanoate => (S)-3-Methyl-2-oxopentanoic acid. (R)-2,3-Dihydroxy-3-methylpentanoate <=> (S)-3-Methyl-2-oxopentanoic acid + H2O (R05070, EC 4.2.1.9). Catalysed by dihydroxy-acid dehydratase: DSD31_25010.
(10) (S)-3-Methyl-2-oxopentanoic acid <=> L-Isoleucine. L-Isoleucine + 2-Oxoglutarate <=> (S)-3-Methyl-2-oxopentanoic acid + L-Glutamate (R02199, EC 2.6.1.42). Catalysed by branched-chain amino acid aminotransferase: ilvE.

## Lysine biosynthesis, succinyl-DAP pathway, aspartate => lysine (module M00016, complete in this genome)
(1) L-Aspartate => 4-Phospho-L-aspartate. ATP + L-Aspartate <=> ADP + 4-Phospho-L-aspartate (R00480, EC 2.7.2.4). Catalysed by aspartate kinase: lysC (DSD31_24295); bifunctional aspartokinase / homoserine dehydrogenase 1: DSD31_21885; bifunctional aspartokinase / homoserine dehydrogenase 2: DSD31_25185.
(2) 4-Phospho-L-aspartate => L-Aspartate 4-semialdehyde. L-Aspartate 4-semialdehyde + Orthophosphate + NADP+ <=> 4-Phospho-L-aspartate + NADPH + H+ (R02291, EC 1.2.1.11). Catalysed by aspartate-semialdehyde dehydrogenase: asd (DSD31_01780).
(3) L-Aspartate 4-semialdehyde => (2S,4S)-4-Hydroxy-2,3,4,5-tetrahydrodipicolinate. L-Aspartate 4-semialdehyde + Pyruvate <=> (2S,4S)-4-Hydroxy-2,3,4,5-tetrahydrodipicolinate + H2O (R10147, EC 4.3.3.7). Catalysed by 4-hydroxy-tetrahydrodipicolinate synthase: DSD31_06800, DSD31_14545.
(4) (2S,4S)-4-Hydroxy-2,3,4,5-tetrahydrodipicolinate => 2,3,4,5-Tetrahydrodipicolinate. 2,3,4,5-Tetrahydrodipicolinate + NAD+ + H2O <=> (2S,4S)-4-Hydroxy-2,3,4,5-tetrahydrodipicolinate + NADH + H+ (R04198, EC 1.17.1.8). Catalysed by 4-hydroxy-tetrahydrodipicolinate reductase: DSD31_21715. Alternatively: 2,3,4,5-Tetrahydrodipicolinate + NADP+ + H2O <=> (2S,4S)-4-Hydroxy-2,3,4,5-tetrahydrodipicolinate + NADPH + H+ (R04199, EC 1.17.1.8). Catalysed by 4-hydroxy-tetrahydrodipicolinate reductase: DSD31_21715.
(5) 2,3,4,5-Tetrahydrodipicolinate => N-Succinyl-2-L-amino-6-oxoheptanedioate. Succinyl-CoA + 2,3,4,5-Tetrahydrodipicolinate + H2O <=> CoA + N-Succinyl-2-L-amino-6-oxoheptanedioate (R04365, EC 2.3.1.117). Catalysed by 2,3,4,5-tetrahydropyridine-2,6-dicarboxylate N-succinyltransferase: dapD (DSD31_20960).
(6) N-Succinyl-2-L-amino-6-oxoheptanedioate => N-Succinyl-LL-2,6-diaminoheptanedioate. N-Succinyl-LL-2,6-diaminoheptanedioate + 2-Oxoglutarate <=> N-Succinyl-2-L-amino-6-oxoheptanedioate + L-Glutamate (R04475, EC 2.6.1.17). Catalysed by acetylornithine/N-succinyldiaminopimelate aminotransferase: DSD31_02055.
(7) N-Succinyl-LL-2,6-diaminoheptanedioate => LL-2,6-Diaminoheptanedioate. N-Succinyl-LL-2,6-diaminoheptanedioate + H2O <=> Succinate + LL-2,6-Diaminoheptanedioate (R02734, EC 3.5.1.18). Catalysed by succinyl-diaminopimelate desuccinylase: DSD31_06855, DSD31_12435.
(8) LL-2,6-Diaminoheptanedioate <=> meso-2,6-Diaminoheptanedioate (R02735, EC 5.1.1.7). Catalysed by diaminopimelate epimerase: DSD31_24840.
(9) meso-2,6-Diaminoheptanedioate => L-Lysine. meso-2,6-Diaminoheptanedioate <=> L-Lysine + CO2 (R00451, EC 4.1.1.20). Catalysed by diaminopimelate decarboxylase: DSD31_04780.

## Methionine biosynthesis, aspartate => homoserine => methionine (module M00017, complete in this genome)
(1) L-Aspartate => 4-Phospho-L-aspartate. Reaction R00480 (lysC, DSD31_21885, DSD31_25185), as in step 1 of module M00016.
(2) 4-Phospho-L-aspartate => L-Aspartate 4-semialdehyde. Reaction R02291 (asd), as in step 2 of module M00016.
(3) L-Aspartate 4-semialdehyde => L-Homoserine. L-Homoserine + NAD+ <=> L-Aspartate 4-semialdehyde + NADH + H+ (R01773, EC 1.1.1.3). Catalysed by bifunctional aspartokinase / homoserine dehydrogenase 1: DSD31_21885; bifunctional aspartokinase / homoserine dehydrogenase 2: DSD31_25185. Alternatively: L-Homoserine + NADP+ <=> L-Aspartate 4-semialdehyde + NADPH + H+ (R01775, EC 1.1.1.3). Catalysed by bifunctional aspartokinase / homoserine dehydrogenase 1: DSD31_21885; bifunctional aspartokinase / homoserine dehydrogenase 2: DSD31_25185.
(4) L-Homoserine => O-Succinyl-L-homoserine. Succinyl-CoA + L-Homoserine <=> CoA + O-Succinyl-L-homoserine (R01777, EC 2.3.1.46). Catalysed by homoserine O-succinyltransferase/O-acetyltransferase: DSD31_24395.
(5) O-Succinyl-L-homoserine => L-Cystathionine. O-Succinyl-L-homoserine + L-Cysteine <=> L-Cystathionine + Succinate (R03260, EC 2.5.1.48). Catalysed by cystathionine gamma-synthase: DSD31_25190.
(6) From the product of step 3: L-Homoserine => O-Phospho-L-homoserine. ATP + L-Homoserine <=> ADP + O-Phospho-L-homoserine (R01771, EC 2.7.1.39). Catalysed by homoserine kinase: DSD31_21880.
(7) O-Phospho-L-homoserine => L-Cystathionine. Reaction R13363. No gene is listed for this step.
(8) L-Cystathionine => L-Homocysteine. L-Cystathionine + H2O <=> L-Homocysteine + Ammonia + Pyruvate (R01286, EC 4.4.1.13). Catalysed by cysteine-S-conjugate beta-lyase: DSD31_03650, DSD31_22335; cysteine-S-conjugate beta-lyase: DSD31_11645.
(9) L-Homocysteine => L-Methionine. 5-Methyltetrahydrofolate + L-Homocysteine <=> Tetrahydrofolate + L-Methionine (R00946, EC 2.1.1.13). Catalysed by 5-methyltetrahydrofolate--homocysteine methyltransferase: DSD31_24365. Alternatively: 5-Methyltetrahydropteroyltri-L-glutamate + L-Homocysteine <=> Tetrahydropteroyltri-L-glutamate + L-Methionine (R04405, EC 2.1.1.14). Catalysed by 5-methyltetrahydropteroyltriglutamate--homocysteine methyltransferase: DSD31_15470, DSD31_24755.

## Histidine biosynthesis, PRPP => histidine (module M00026, complete in this genome)
(1) 5-Phospho-alpha-D-ribose 1-diphosphate => 1-(5-Phospho-D-ribosyl)-ATP. 1-(5-Phospho-D-ribosyl)-ATP + Diphosphate <=> ATP + 5-Phospho-alpha-D-ribose 1-diphosphate (R01071, EC 2.4.2.17). Catalysed by ATP phosphoribosyltransferase: DSD31_08570.
(2) 1-(5-Phospho-D-ribosyl)-ATP => Phosphoribosyl-AMP. 1-(5-Phospho-D-ribosyl)-ATP + H2O <=> Phosphoribosyl-AMP + Diphosphate (R04035, EC 3.6.1.31). Catalysed by phosphoribosyl-AMP cyclohydrolase / phosphoribosyl-ATP pyrophosphohydrolase: DSD31_08535.
(3) Phosphoribosyl-AMP => 5-(5-Phospho-D-ribosylaminoformimino)-1-(5-phosphoribosyl)-imidazole-4-carboxamide. Phosphoribosyl-AMP + H2O <=> 5-(5-Phospho-D-ribosylaminoformimino)-1-(5-phosphoribosyl)-imidazole-4-carboxamide (R04037, EC 3.5.4.19). Catalysed by phosphoribosyl-AMP cyclohydrolase / phosphoribosyl-ATP pyrophosphohydrolase: DSD31_08535.
(4) 5-(5-Phospho-D-ribosylaminoformimino)-1-(5-phosphoribosyl)-imidazole-4-carboxamide <=> N-(5'-Phospho-D-1'-ribulosylformimino)-5-amino-1-(5''-phospho-D-ribosyl)-4-imidazolecarboxamide (R04640, EC 5.3.1.16). Catalysed by phosphoribosylformimino-5-aminoimidazole carboxamide ribotide isomerase: hisA (DSD31_08545).
(5) N-(5'-Phospho-D-1'-ribulosylformimino)-5-amino-1-(5''-phospho-D-ribosyl)-4-imidazolecarboxamide => D-erythro-1-(Imidazol-4-yl)glycerol 3-phosphate. N-(5'-Phospho-D-1'-ribulosylformimino)-5-amino-1-(5''-phospho-D-ribosyl)-4-imidazolecarboxamide + L-Glutamine <=> D-erythro-1-(Imidazol-4-yl)glycerol 3-phosphate + 1-(5'-Phosphoribosyl)-5-amino-4-imidazolecarboxamide + L-Glutamate (R04558, EC 4.3.2.10). Catalysed by imidazole glycerol-phosphate synthase subunit HisF: hisF (DSD31_08540); imidazole glycerol-phosphate synthase subunit HisH: hisH (DSD31_08550).
(6) D-erythro-1-(Imidazol-4-yl)glycerol 3-phosphate => 3-(Imidazol-4-yl)-2-oxopropyl phosphate. D-erythro-1-(Imidazol-4-yl)glycerol 3-phosphate <=> 3-(Imidazol-4-yl)-2-oxopropyl phosphate + H2O (R03457, EC 4.2.1.19). Catalysed by imidazoleglycerol-phosphate dehydratase / histidinol-phosphatase: DSD31_08555.
(7) 3-(Imidazol-4-yl)-2-oxopropyl phosphate => L-Histidinol phosphate. L-Histidinol phosphate + 2-Oxoglutarate <=> 3-(Imidazol-4-yl)-2-oxopropyl phosphate + L-Glutamate (R03243, EC 2.6.1.9). Catalysed by histidinol-phosphate aminotransferase: DSD31_08560.
(8) L-Histidinol phosphate => L-Histidinol. L-Histidinol phosphate + H2O <=> L-Histidinol + Orthophosphate (R03013, EC 3.1.3.15). Catalysed by imidazoleglycerol-phosphate dehydratase / histidinol-phosphatase: DSD31_08555.
(9) L-Histidinol => L-Histidinal. L-Histidinol + NAD+ <=> L-Histidinal + NADH + H+ (R03012, EC 1.1.1.23). Catalysed by histidinol dehydrogenase: hisD (DSD31_08565).
(10) L-Histidinal => L-Histidine. L-Histidinal + H2O + NAD+ <=> L-Histidine + NADH + H+ (R01163, EC 1.1.1.23). Catalysed by histidinol dehydrogenase: hisD.

## Shikimate pathway, phosphoenolpyruvate + erythrose-4P => chorismate (module M00022, complete in this genome)
(1) Phosphoenolpyruvate + D-Erythrose 4-phosphate => 2-Dehydro-3-deoxy-D-arabino-heptonate 7-phosphate. Phosphoenolpyruvate + D-Erythrose 4-phosphate + H2O <=> 2-Dehydro-3-deoxy-D-arabino-heptonate 7-phosphate + Orthophosphate (R01826, EC 2.5.1.54). Catalysed by 3-deoxy-7-phosphoheptulonate synthase: DSD31_06225, DSD31_10555, DSD31_17775.
(2) 2-Dehydro-3-deoxy-D-arabino-heptonate 7-phosphate => 3-Dehydroquinate. 2-Dehydro-3-deoxy-D-arabino-heptonate 7-phosphate <=> 3-Dehydroquinate + Orthophosphate (R03083, EC 4.2.3.4). Catalysed by 3-dehydroquinate synthase: DSD31_01980.
(3) 3-Dehydroquinate => 3-Dehydroshikimate. 3-Dehydroquinate <=> 3-Dehydroshikimate + H2O (R03084, EC 4.2.1.10). Catalysed by 3-dehydroquinate dehydratase I: DSD31_21515; 3-dehydroquinate dehydratase II: aroQ (DSD31_02495).
(4) 3-Dehydroshikimate => Shikimate. Shikimate + NADP+ <=> 3-Dehydroshikimate + NADPH + H+ (R02413, EC 1.1.1.25). Catalysed by shikimate dehydrogenase: DSD31_02400.
(5) Shikimate => Shikimate 3-phosphate. ATP + Shikimate <=> ADP + Shikimate 3-phosphate (R02412, EC 2.7.1.71). Catalysed by shikimate kinase: DSD31_01975, DSD31_20155.
(6) Shikimate 3-phosphate => 5-O-(1-Carboxyvinyl)-3-phosphoshikimate. Phosphoenolpyruvate + Shikimate 3-phosphate <=> Orthophosphate + 5-O-(1-Carboxyvinyl)-3-phosphoshikimate (R03460, EC 2.5.1.19). Catalysed by 3-phosphoshikimate 1-carboxyvinyltransferase: aroA (DSD31_16845).
(7) 5-O-(1-Carboxyvinyl)-3-phosphoshikimate => Chorismate. 5-O-(1-Carboxyvinyl)-3-phosphoshikimate <=> Chorismate + Orthophosphate (R01714, EC 4.2.3.5). Catalysed by chorismate synthase: DSD31_07245.

## Tryptophan biosynthesis, chorismate => tryptophan (module M00023, complete in this genome)
(1) Chorismate => Anthranilate. Chorismate + Ammonia <=> Anthranilate + Pyruvate + H2O (R00985, EC 4.1.3.27). Catalysed by anthranilate synthase component I: DSD31_14940; anthranilate synthase/phosphoribosyltransferase: DSD31_14945. Alternatively: Chorismate + L-Glutamine <=> Anthranilate + Pyruvate + L-Glutamate (R00986, EC 4.1.3.27). Catalysed by anthranilate synthase component I: DSD31_14940; anthranilate synthase/phosphoribosyltransferase: DSD31_14945.
(2) Anthranilate => N-(5-Phospho-D-ribosyl)anthranilate. N-(5-Phospho-D-ribosyl)anthranilate + Diphosphate <=> Anthranilate + 5-Phospho-alpha-D-ribose 1-diphosphate (R01073, EC 2.4.2.18). Catalysed by anthranilate synthase/phosphoribosyltransferase: DSD31_14945.
(3) N-(5-Phospho-D-ribosyl)anthranilate <=> 1-(2-Carboxyphenylamino)-1-deoxy-D-ribulose 5-phosphate (R03509, EC 5.3.1.24). Catalysed by indole-3-glycerol phosphate synthase / phosphoribosylanthranilate isomerase: DSD31_14950.
(4) 1-(2-Carboxyphenylamino)-1-deoxy-D-ribulose 5-phosphate => Indoleglycerol phosphate. 1-(2-Carboxyphenylamino)-1-deoxy-D-ribulose 5-phosphate <=> Indoleglycerol phosphate + CO2 + H2O (R03508, EC 4.1.1.48). Catalysed by indole-3-glycerol phosphate synthase / phosphoribosylanthranilate isomerase: DSD31_14950.
(5) Indoleglycerol phosphate => L-Tryptophan. L-Serine + Indoleglycerol phosphate <=> L-Tryptophan + D-Glyceraldehyde 3-phosphate + H2O (R02722, EC 4.2.1.20). Catalysed by tryptophan synthase alpha chain: DSD31_14960; tryptophan synthase beta chain: trpB (DSD31_14955).

## Glycolysis, core module involving three-carbon compounds (module M00002, complete in this genome)
(1) Glycerone phosphate <=> D-Glyceraldehyde 3-phosphate. D-Glyceraldehyde 3-phosphate <=> Glycerone phosphate (R01015, EC 5.3.1.1). Catalysed by triosephosphate isomerase (TIM): DSD31_00560.
(2) D-Glyceraldehyde 3-phosphate <=> 3-Phospho-D-glyceroyl phosphate. D-Glyceraldehyde 3-phosphate + Orthophosphate + NAD+ <=> 3-Phospho-D-glyceroyl phosphate + NADH + H+ (R01061, EC 1.2.1.12). Catalysed by glyceraldehyde 3-phosphate dehydrogenase (phosphorylating): gap (DSD31_09945), gap (DSD31_14015), DSD31_15265.
(3) 3-Phospho-D-glyceroyl phosphate <=> 3-Phospho-D-glycerate. ATP + 3-Phospho-D-glycerate <=> ADP + 3-Phospho-D-glyceroyl phosphate (R01512, EC 2.7.2.3). Catalysed by phosphoglycerate kinase: DSD31_04185.
(4) 3-Phospho-D-glycerate <=> 2-Phospho-D-glycerate. 2-Phospho-D-glycerate <=> 3-Phospho-D-glycerate (R01518, EC 5.4.2.11, 5.4.2.12). Catalysed by 2,3-bisphosphoglycerate-dependent phosphoglycerate mutase: DSD31_17770; 2,3-bisphosphoglycerate-independent phosphoglycerate mutase: DSD31_00770; 2,3-bisphosphoglycerate-dependent phosphoglycerate mutase: DSD31_15415, DSD31_21925.
(5) 2-Phospho-D-glycerate <=> Phosphoenolpyruvate. 2-Phospho-D-glycerate <=> Phosphoenolpyruvate + H2O (R00658, EC 4.2.1.11). Catalysed by enolase 1/2/3: DSD31_05160.
(6) Phosphoenolpyruvate => Pyruvate. ATP + Pyruvate <=> ADP + Phosphoenolpyruvate (R00200, EC 2.7.1.40). Catalysed by pyruvate kinase: pyk (DSD31_09355), DSD31_10650.

## Ornithine biosynthesis, glutamate => ornithine (module M00028, complete in this genome)
(1) L-Glutamate => N-Acetyl-L-glutamate. Acetyl-CoA + L-Glutamate <=> CoA + N-Acetyl-L-glutamate (R00259, EC 2.3.1.1). Catalysed by amino-acid N-acetyltransferase: DSD31_04900.
(2) N-Acetyl-L-glutamate => N-Acetyl-L-glutamate 5-phosphate. ATP + N-Acetyl-L-glutamate <=> ADP + N-Acetyl-L-glutamate 5-phosphate (R02649, EC 2.7.2.8). Catalysed by acetylglutamate kinase: argB (DSD31_25130).
(3) N-Acetyl-L-glutamate 5-phosphate => N-Acetyl-L-glutamate 5-semialdehyde. N-Acetyl-L-glutamate 5-semialdehyde + Orthophosphate + NADP+ <=> N-Acetyl-L-glutamate 5-phosphate + NADPH + H+ (R03443, EC 1.2.1.38). Catalysed by N-acetyl-gamma-glutamyl-phosphate reductase: DSD31_25135.
(4) N-Acetyl-L-glutamate 5-semialdehyde => N-Acetylornithine. N-Acetylornithine + 2-Oxoglutarate <=> N-Acetyl-L-glutamate 5-semialdehyde + L-Glutamate (R02283, EC 2.6.1.11). Catalysed by acetylornithine/N-succinyldiaminopimelate aminotransferase: DSD31_02055.
(5) N-Acetylornithine => L-Ornithine. N-Acetylornithine + H2O <=> Acetate + L-Ornithine (R00669, EC 3.5.1.16). Catalysed by acetylornithine deacetylase: argE (DSD31_03750), DSD31_25140.

## Pentose phosphate pathway, non-oxidative phase, fructose-6P => ribose-5P (module M00007, complete in this genome)
(1) D-Fructose 6-phosphate + D-Glyceraldehyde 3-phosphate <=> D-Erythrose 4-phosphate + D-Xylulose 5-phosphate (R01067, EC 2.2.1.1). Catalysed by transketolase: tkt (DSD31_04175), tkt (DSD31_06890), tkt (DSD31_15625), DSD31_16895, DSD31_16900, DSD31_18630, DSD31_18635.
(2) D-Erythrose 4-phosphate + D-Fructose 6-phosphate <=> Sedoheptulose 7-phosphate + D-Glyceraldehyde 3-phosphate. Sedoheptulose 7-phosphate + D-Glyceraldehyde 3-phosphate <=> D-Erythrose 4-phosphate + D-Fructose 6-phosphate (R08575, EC 2.2.1.2). Catalysed by transaldolase: tal (DSD31_15630), tal (DSD31_21855).
(3) Sedoheptulose 7-phosphate + D-Glyceraldehyde 3-phosphate <=> D-Ribose 5-phosphate + D-Xylulose 5-phosphate (R01641, EC 2.2.1.1). Catalysed by transketolase: tkt, DSD31_16895, DSD31_16900, DSD31_18630, DSD31_18635.
(4) D-Xylulose 5-phosphate <=> D-Ribulose 5-phosphate. D-Ribulose 5-phosphate <=> D-Xylulose 5-phosphate (R01529, EC 5.1.3.1). Catalysed by ribulose-phosphate 3-epimerase: DSD31_01995.
(5) D-Ribulose 5-phosphate <=> D-Ribose 5-phosphate. D-Ribose 5-phosphate <=> D-Ribulose 5-phosphate (R01056, EC 5.3.1.6). Catalysed by ribose 5-phosphate isomerase A: DSD31_04215; ribose 5-phosphate isomerase B: rpiB (DSD31_15635), rpiB (DSD31_23900).

## Serine biosynthesis, glycerate-3P => serine (module M00020, complete in this genome)
(1) 3-Phospho-D-glycerate <=> 3-Phosphonooxypyruvate. 3-Phospho-D-glycerate + NAD+ <=> 3-Phosphonooxypyruvate + NADH + H+ (R01513, EC 1.1.1.95). Catalysed by D-3-phosphoglycerate dehydrogenase / 2-oxoglutarate reductase: DSD31_04225, DSD31_18430.
(2) 3-Phosphonooxypyruvate <=> O-Phospho-L-serine. O-Phospho-L-serine + 2-Oxoglutarate <=> 3-Phosphonooxypyruvate + L-Glutamate (R04173, EC 2.6.1.52). Catalysed by phosphoserine aminotransferase: DSD31_16850.
(3) O-Phospho-L-serine => L-Serine. O-Phospho-L-serine + H2O <=> L-Serine + Orthophosphate (R00582, EC 3.1.3.3). Catalysed by phosphoserine phosphatase: DSD31_21960.

## Phenylalanine biosynthesis, chorismate => phenylpyruvate => phenylalanine (module M00024, complete in this genome)
(1) Chorismate <=> Prephenate (R01715, EC 5.4.99.5). Catalysed by chorismate mutase / prephenate dehydratase: DSD31_06240; chorismate mutase / prephenate dehydrogenase: DSD31_06230.
(2) Prephenate => Phenylpyruvate. Prephenate <=> Phenylpyruvate + H2O + CO2 (R01373, EC 4.2.1.51, 4.2.1.91). Catalysed by cyclohexadienyl dehydratase: DSD31_05835; chorismate mutase / prephenate dehydratase: DSD31_06240.
(3) Phenylpyruvate => L-Phenylalanine. L-Phenylalanine + 2-Oxoglutarate <=> Phenylpyruvate + L-Glutamate (R00694, EC 2.6.1.1, 2.6.1.57, 2.6.1.9). Catalysed by aspartate aminotransferase: DSD31_16745; histidinol-phosphate aminotransferase: DSD31_08560; aromatic-amino-acid transaminase: DSD31_19245, DSD31_24145.

## Tyrosine biosynthesis, chorismate => HPP => tyrosine (module M00025, complete in this genome)
(1) Chorismate => Prephenate. Reaction R01715 (DSD31_06240, DSD31_06230), as in step 1 of module M00024.
(2) Prephenate => 3-(4-Hydroxyphenyl)pyruvate. Prephenate + NAD+ <=> 3-(4-Hydroxyphenyl)pyruvate + CO2 + NADH + H+ (R01728, EC 1.3.1.12). Catalysed by chorismate mutase / prephenate dehydrogenase: DSD31_06230.
(3) 3-(4-Hydroxyphenyl)pyruvate => L-Tyrosine. L-Tyrosine + 2-Oxoglutarate <=> 3-(4-Hydroxyphenyl)pyruvate + L-Glutamate (R00734, EC 2.6.1.1, 2.6.1.57, 2.6.1.9). Catalysed by aspartate aminotransferase: DSD31_16745; histidinol-phosphate aminotransferase: DSD31_08560; aromatic-amino-acid transaminase: DSD31_19245, DSD31_24145.

## Citrate cycle, first carbon oxidation, oxaloacetate => 2-oxoglutarate (module M00010, complete in this genome)
(1) Oxaloacetate + Acetyl-CoA => Citrate. Citrate + CoA <=> Acetyl-CoA + H2O + Oxaloacetate (R00351, EC 2.3.3.1). Catalysed by citrate synthase: DSD31_17935, DSD31_19295.
(2) Citrate => Isocitrate. Citrate <=> cis-Aconitate + H2O (R01325, EC 4.2.1.3). Catalysed by aconitate hydratase: acnA (DSD31_14855); aconitate hydratase 2 / 2-methylisocitrate dehydratase: acnB (DSD31_21255). Then: Isocitrate <=> cis-Aconitate + H2O (R01900, EC 4.2.1.3). Catalysed by aconitate hydratase: acnA; aconitate hydratase 2 / 2-methylisocitrate dehydratase: acnB. Alternatively: Citrate <=> Isocitrate (R01324, EC 4.2.1.3). Catalysed by aconitate hydratase: acnA; aconitate hydratase 2 / 2-methylisocitrate dehydratase: acnB.
(3) Isocitrate => 2-Oxoglutarate. Isocitrate + NADP+ <=> Oxalosuccinate + NADPH + H+ (R01899, EC 1.1.1.42). Catalysed by isocitrate dehydrogenase: DSD31_15525. Then: Oxalosuccinate <=> 2-Oxoglutarate + CO2 (R00268, EC 1.1.1.42). Catalysed by isocitrate dehydrogenase: DSD31_15525. Alternatively: Isocitrate + NADP+ <=> 2-Oxoglutarate + CO2 + NADPH + H+ (R00267, EC 1.1.1.42). Catalysed by isocitrate dehydrogenase: DSD31_15525.

## Proline biosynthesis, glutamate => proline (module M00015, complete in this genome)
(1) L-Glutamate => L-Glutamyl 5-phosphate. ATP + L-Glutamate <=> ADP + L-Glutamyl 5-phosphate (R00239, EC 2.7.2.11). Catalysed by glutamate 5-kinase: DSD31_20425.
(2) L-Glutamyl 5-phosphate => L-Glutamate 5-semialdehyde. L-Glutamate 5-semialdehyde + Orthophosphate + NADP+ <=> L-Glutamyl 5-phosphate + NADPH + H+ (R03313, EC 1.2.1.41). Catalysed by glutamate-5-semialdehyde dehydrogenase: proA (DSD31_20430).
(3) L-Glutamate 5-semialdehyde => (S)-1-Pyrroline-5-carboxylate. L-Glutamate 5-semialdehyde <=> (S)-1-Pyrroline-5-carboxylate + H2O (R03314). Non-enzymatic.
(4) (S)-1-Pyrroline-5-carboxylate => L-Proline. L-Proline + NADP+ <=> (S)-1-Pyrroline-5-carboxylate + NADPH + H+ (R01251, EC 1.5.1.2). Catalysed by pyrroline-5-carboxylate reductase: DSD31_20170.

## Arginine biosynthesis, ornithine => arginine (module M00844, complete in this genome)
(1) Carbamoyl phosphate + L-Ornithine => L-Citrulline. Carbamoyl phosphate + L-Ornithine <=> Orthophosphate + L-Citrulline (R01398, EC 2.1.3.3). Catalysed by ornithine carbamoyltransferase: argF (DSD31_16505), argF (DSD31_23085).
(2) L-Citrulline + L-Aspartate => N-(L-Arginino)succinate. ATP + L-Citrulline + L-Aspartate <=> AMP + Diphosphate + N-(L-Arginino)succinate (R01954, EC 6.3.4.5). Catalysed by argininosuccinate synthase: DSD31_02930.
(3) N-(L-Arginino)succinate => L-Arginine + Fumarate. N-(L-Arginino)succinate <=> Fumarate + L-Arginine (R01086, EC 4.3.2.1). Catalysed by argininosuccinate lyase: DSD31_25120.

## Cysteine biosynthesis, serine => cysteine (module M00021, complete in this genome)
(1) L-Serine => O-Acetyl-L-serine. L-Serine + Acetyl-CoA <=> O-Acetyl-L-serine + CoA (R00586, EC 2.3.1.30). Catalysed by serine O-acetyltransferase: DSD31_00795.
(2) O-Acetyl-L-serine + Hydrogen sulfide => L-Cysteine. O-Acetyl-L-serine + Hydrogen sulfide <=> L-Cysteine + Acetate (R00897, EC 2.5.1.47). Catalysed by cysteine synthase: DSD31_19745.

## Cysteine biosynthesis, homocysteine + serine => cysteine (module M00338, complete in this genome)
(1) L-Serine + L-Homocysteine => L-Cystathionine. L-Serine + L-Homocysteine <=> L-Cystathionine + H2O (R01290, EC 4.2.1.22). Catalysed by cystathionine beta-synthase: DSD31_03775.
(2) L-Cystathionine => L-Cysteine. L-Cystathionine + H2O <=> L-Cysteine + Ammonia + 2-Oxobutanoate (R01001, EC 4.4.1.1). Catalysed by cystathionine gamma-lyase: DSD31_03770, DSD31_23775.

## Cysteine biosynthesis, methionine => cysteine (module M00609, partly present)
(1) L-Methionine => S-Adenosyl-L-methionine. Orthophosphate + Diphosphate + S-Adenosyl-L-methionine <=> ATP + L-Methionine + H2O (R00177, EC 2.5.1.6). Catalysed by S-adenosylmethionine synthetase: DSD31_04070, DSD31_10035.
(2) S-Adenosyl-L-methionine => S-Adenosyl-L-homocysteine. Reaction R10404. No gene is listed for this step.
(3) S-Adenosyl-L-homocysteine => S-Ribosyl-L-homocysteine. S-Adenosyl-L-homocysteine + H2O <=> S-Ribosyl-L-homocysteine + Adenine (R00194, EC 3.2.2.9). Catalysed by adenosylhomocysteine nucleosidase: mtnN (DSD31_20985).
(4) S-Ribosyl-L-homocysteine => L-Homocysteine. S-Ribosyl-L-homocysteine <=> (S)-4,5-Dihydroxypentane-2,3-dione + L-Homocysteine (R01291, EC 4.4.1.21). Catalysed by S-ribosylhomocysteine lyase: DSD31_05630.
(5) L-Homocysteine => L-Cystathionine. Reaction R10305. No gene is listed for this step.
(6) L-Cystathionine => L-Cysteine. Reaction R01001 (DSD31_03770, DSD31_23775), as in step 2 of module M00338.

## Isoleucine biosynthesis, pyruvate => 2-oxobutanoate (module M00535, partly present)
(1) Pyruvate => (R)-2-Methylmalate. Reaction R07399. No gene is listed for this step.
(2) (R)-2-Methylmalate => 2-Methylmaleate. (R)-2-Methylmalate <=> 2-Methylmaleate + H2O (R03896, EC 4.2.1.35). Catalysed by 3-isopropylmalate/(R)-2-methylmalate dehydratase large subunit: leuC (DSD31_21505); 3-isopropylmalate/(R)-2-methylmalate dehydratase small subunit: leuD (DSD31_21510).
(3) 2-Methylmaleate => D-erythro-3-Methylmalate. 2-Methylmaleate + H2O <=> D-erythro-3-Methylmalate (R03898, EC 4.2.1.35). Catalysed by 3-isopropylmalate/(R)-2-methylmalate dehydratase large subunit: leuC; 3-isopropylmalate/(R)-2-methylmalate dehydratase small subunit: leuD.
(4) D-erythro-3-Methylmalate => 2-Oxobutanoate. 2-Oxobutanoate + CO2 + NADH + H+ <=> D-erythro-3-Methylmalate + NAD+ (R00994, EC 1.1.1.85). Catalysed by 3-isopropylmalate dehydrogenase: leuB (DSD31_21500).

## Formaldehyde assimilation, ribulose monophosphate pathway (module M00345, partly present)
(1) D-Ribulose 5-phosphate + Formaldehyde <=> D-arabino-Hex-3-ulose 6-phosphate. Reaction R05338. No gene is listed for this step.
(2) D-arabino-Hex-3-ulose 6-phosphate <=> D-Fructose 6-phosphate. Reaction R05339. No gene is listed for this step.
(3) D-Fructose 6-phosphate <=> D-Fructose 1,6-bisphosphate. ATP + D-Fructose 6-phosphate <=> ADP + D-Fructose 1,6-bisphosphate (R00756, EC 2.7.1.11). Catalysed by 6-phosphofructokinase 1: pfkA (DSD31_25240), DSD31_25400; 6-phosphofructokinase 2: DSD31_10450.
(4) D-Fructose 1,6-bisphosphate <=> D-Glyceraldehyde 3-phosphate. D-Fructose 1,6-bisphosphate <=> Glycerone phosphate + D-Glyceraldehyde 3-phosphate (R01068, EC 4.1.2.13). Catalysed by fructose-bisphosphate aldolase, class II: DSD31_04190, DSD31_25385; fructose-bisphosphate aldolase, class I: DSD31_08210, DSD31_13065.

## Further reactions
- N-Acetyl-L-citrulline => L-Citrulline. N-Acetyl-L-citrulline + H2O <=> Acetate + L-Citrulline (R09107, EC 3.5.1.16). Catalysed by acetylornithine deacetylase: argE, DSD31_25140.
- L-Threonine => 2-Oxobutanoate. L-Threonine <=> 2-Oxobutanoate + Ammonia (R00996, EC 4.3.1.19). Catalysed by threonine dehydratase: DSD31_09905, DSD31_14415, ilvA (DSD31_25005).
- O-Phospho-L-homoserine => L-Threonine. O-Phospho-L-homoserine + H2O <=> L-Threonine + Orthophosphate (R01466, EC 4.2.3.1). Catalysed by threonine synthase: DSD31_21875.
- Prephenate => L-Arogenate. Oxaloacetate + L-Arogenate <=> L-Aspartate + Prephenate (R01731, EC 2.6.1.57). Catalysed by aromatic-amino-acid transaminase: DSD31_19245, DSD31_24145.
- L-Arogenate => L-Phenylalanine. L-Arogenate <=> L-Phenylalanine + H2O + CO2 (R00691, EC 4.2.1.51, 4.2.1.91). Catalysed by cyclohexadienyl dehydratase: DSD31_05835; chorismate mutase / prephenate dehydratase: DSD31_06240.
- D-Ribose 5-phosphate => 5-Phospho-alpha-D-ribose 1-diphosphate. ATP + D-Ribose 5-phosphate <=> AMP + 5-Phospho-alpha-D-ribose 1-diphosphate (R01049, EC 2.7.6.1). Catalysed by ribose-phosphate pyrophosphokinase: DSD31_10170.
- L-Aspartate 4-semialdehyde => L-2,4-Diaminobutanoate. L-Glutamate + L-Aspartate 4-semialdehyde <=> 2-Oxoglutarate + L-2,4-Diaminobutanoate (R06977, EC 2.6.1.76). Catalysed by diaminobutyrate-2-oxoglutarate transaminase: DSD31_13025.
- 3-Methyl-2-oxobutanoic acid => alpha-Isopropylmalate. alpha-Isopropylmalate + CoA <=> Acetyl-CoA + 3-Methyl-2-oxobutanoic acid + H2O (R01213, EC 2.3.3.13). Catalysed by 2-isopropylmalate synthase: leuA (DSD31_05640), DSD31_21495.
- alpha-Isopropylmalate => (2R,3S)-3-Isopropylmalate. (2R,3S)-3-Isopropylmalate <=> alpha-Isopropylmalate (R10170, EC 4.2.1.33). Catalysed by 3-isopropylmalate/(R)-2-methylmalate dehydratase large subunit: leuC; 3-isopropylmalate/(R)-2-methylmalate dehydratase small subunit: leuD.
- (2R,3S)-3-Isopropylmalate => 4-Methyl-2-oxopentanoate. (2R,3S)-3-Isopropylmalate + NAD+ <=> 4-Methyl-2-oxopentanoate + CO2 + NADH + H+ (R10052, EC 1.1.1.85). Catalysed by 3-isopropylmalate dehydrogenase: leuB.
- L-Aspartate <=> Oxaloacetate. L-Aspartate + 2-Oxoglutarate <=> Oxaloacetate + L-Glutamate (R00355, EC 2.6.1.1). Catalysed by aspartate aminotransferase: DSD31_16745.
- L-Aspartate => L-Asparagine. ATP + L-Aspartate + Ammonia <=> AMP + Diphosphate + L-Asparagine (R00483, EC 6.3.1.1). Catalysed by aspartate--ammonia ligase: DSD31_25650.
- L-Glutamate => L-Glutamine. ATP + L-Glutamate + Ammonia <=> ADP + Orthophosphate + L-Glutamine (R00253, EC 6.3.1.2). Catalysed by glutamine synthetase: DSD31_25490.
- L-Glutamine => L-Glutamate. 2 L-Glutamate + NADP+ <=> L-Glutamine + 2-Oxoglutarate + NADPH + H+ (R00114, EC 1.4.1.13). Catalysed by glutamate synthase (NADPH) large chain: DSD31_02710; glutamate synthase (NADPH) small chain: DSD31_02705.
- L-Threonine <=> Glycine. L-Threonine <=> Glycine + Acetaldehyde (R00751, EC 4.1.2.48). Catalysed by threonine aldolase: DSD31_17045.
- Glycine <=> L-Serine. 5,10-Methylenetetrahydrofolate + Glycine + H2O <=> Tetrahydrofolate + L-Serine (R00945, EC 2.1.2.1). Catalysed by glycine hydroxymethyltransferase: DSD31_06475.
- L-Serine => Pyruvate. L-Serine <=> Pyruvate + Ammonia (R00220, EC 4.3.1.17, 4.3.1.19). Catalysed by L-serine dehydratase: DSD31_05075, DSD31_09580, DSD31_09930; threonine dehydratase: DSD31_09905, DSD31_14415, ilvA.
- 2-Oxoglutarate <=> L-Glutamate. L-Alanine + 2-Oxoglutarate <=> Pyruvate + L-Glutamate (R00258, EC 2.6.1.2). Catalysed by alanine-synthesizing transaminase: DSD31_07485.
- (S)-1-Pyrroline-5-carboxylate => L-Proline. L-Proline + NAD+ <=> (S)-1-Pyrroline-5-carboxylate + NADH + H+ (R01248, EC 1.5.1.2). Catalysed by pyrroline-5-carboxylate reductase: DSD31_20170.
- O-Phospho-L-serine => L-Cysteine. O-Phospho-L-serine + Hydrogen sulfide <=> L-Cysteine + Orthophosphate (R07274, EC 2.5.1.47). Catalysed by cysteine synthase: DSD31_19745.
- O-Acetyl-L-serine => S-Sulfo-L-cysteine. O-Acetyl-L-serine + Thiosulfate <=> S-Sulfo-L-cysteine + Acetate (R03132, EC 2.5.1.144). Catalysed by S-sulfo-L-cysteine synthase (O-acetyl-L-serine-dependent): DSD31_06950.
- L-Histidinol => L-Histidine. L-Histidinol + 2 NAD+ + H2O <=> L-Histidine + 2 NADH + 2 H+ (R01158, EC 1.1.1.23). Catalysed by histidinol dehydrogenase: hisD.
- L-Leucine <=> 4-Methyl-2-oxopentanoate. L-Leucine + 2-Oxoglutarate <=> 4-Methyl-2-oxopentanoate + L-Glutamate (R01090, EC 2.6.1.42). Catalysed by branched-chain amino acid aminotransferase: ilvE.

## Modules complete in this genome
- Valine/isoleucine biosynthesis, pyruvate => valine / 2-oxobutanoate => isoleucine (M00019)
- Serine biosynthesis, glycerate-3P => serine (M00020)
- Cysteine biosynthesis, serine => cysteine (M00021)
- Shikimate pathway, phosphoenolpyruvate + erythrose-4P => chorismate (M00022)
- Tryptophan biosynthesis, chorismate => tryptophan (M00023)
- Phenylalanine biosynthesis, chorismate => phenylpyruvate => phenylalanine (M00024)
- Tyrosine biosynthesis, chorismate => HPP => tyrosine (M00025)
- Histidine biosynthesis, PRPP => histidine (M00026)
- Ornithine biosynthesis, glutamate => ornithine (M00028)
- Cysteine biosynthesis, homocysteine + serine => cysteine (M00338)
- Citrate cycle, first carbon oxidation, oxaloacetate => 2-oxoglutarate (M00010)
- Glycolysis, core module involving three-carbon compounds (M00002)
- PRPP biosynthesis, ribose-5P => PRPP (M00005)
- Pentose phosphate pathway, non-oxidative phase, fructose-6P => ribose-5P (M00007)
- Proline biosynthesis, glutamate => proline (M00015)
- Lysine biosynthesis, succinyl-DAP pathway, aspartate => lysine (M00016)
- Methionine biosynthesis, aspartate => homoserine => methionine (M00017)
- Threonine biosynthesis, aspartate => homoserine => threonine (M00018)
- Isoleucine biosynthesis, threonine => 2-oxobutanoate => isoleucine (M00570)
- Leucine biosynthesis, 2-oxoisovalerate => 2-oxoisocaproate (M00432)
- Arginine biosynthesis, ornithine => arginine (M00844)
